# Steroid degradation - Leptospira interrogans serovar Lai IPAV
KEGG pathway lie00984
Organism: Leptospira interrogans serovar Lai IPAV (Prokaryotes > Bacteria > Spirochaetota > Leptospira)
The steps and any description are KEGG's general ones. This genome's genes are matched to them by orthology.
Class: Metabolism > Xenobiotics biodegradation and metabolism

[Reactions]
Cholesterol => Cholest-4-en-3-one. Cholesterol + Oxygen <=> Cholest-4-en-3-one + Hydrogen peroxide (R01459, EC 1.1.3.6). Catalysed by cholesterol oxidase: LIF_A3194, LIF_A3195, LIF_A3201.
3-[(3aS,4S,5R,7aS)-5-Hydroxy-7a-methyl-1-oxooctahydro-1H-inden-4-yl]-3-oxopropanoyl-CoA => Acetyl-CoA + (3aS,4S,5R,7aS)-5-Hydroxy-7a-methyl-1-oxooctahydro-1H-indene-4-carboxyl-CoA. 3-[(3aS,4S,5R,7aS)-5-Hydroxy-7a-methyl-1-oxooctahydro-1H-inden-4-yl]-3-oxopropanoyl-CoA + CoA <=> (3aS,4S,5R,7aS)-5-Hydroxy-7a-methyl-1-oxooctahydro-1H-indene-4-carboxyl-CoA + Acetyl-CoA (R13479, EC 2.3.1.16). Catalysed by acetyl-CoA acyltransferase: LIF_A2200, LIF_A3278.
9-Carboxy-6-methyl-3,7-dioxononanoyl-CoA => Acetyl-CoA + 7-Carboxy-4-methyl-5-oxoheptanoyl-CoA. 9-Carboxy-6-methyl-3,7-dioxononanoyl-CoA + CoA <=> 7-Carboxy-4-methyl-5-oxoheptanoyl-CoA + Acetyl-CoA (R13483, EC 2.3.1.16). Catalysed by acetyl-CoA acyltransferase: LIF_A2200, LIF_A3278.
(25R)-3-Oxocholest-4-en-26-oyl-CoA <=> (25S)-3-Oxocholest-4-en-26-oyl-CoA (R13462, EC 5.1.99.4). Catalysed by alpha-methylacyl-CoA racemase: caiB (LIF_A2534).
3,24-Dioxocholest-4-en-26-oyl-CoA => Propanoyl-CoA + 3-Oxochol-4-en-24-oyl-CoA. 3,24-Dioxocholest-4-en-26-oyl-CoA + CoA <=> 3-Oxochol-4-en-24-oyl-CoA + Propanoyl-CoA (R13467, EC 2.3.1.16). Catalysed by acetyl-CoA acyltransferase: LIF_A2200, LIF_A3278.
3,22-Dioxochol-4-en-24-oyl-CoA => Acetyl-CoA + 3-Oxopregnene-20-carboxyl-CoA. 3,22-Dioxochol-4-en-24-oyl-CoA + CoA <=> 3-Oxopregnene-20-carboxyl-CoA + Acetyl-CoA (R13471, EC 2.3.1.16). Catalysed by acetyl-CoA acyltransferase: LIF_A2200, LIF_A3278.
